Aminoacyl-tRNA biosynthesis in Homo sapiens
Subsystem of ecModel (SysBioChalmers/EnzymeConstrained_humanModels), a genome-scale metabolic model of Homo sapiens. It holds 20 reactions and 38 genes.
The model file names no subsystems; reactions are grouped by the subsystem or pathway that their identifiers have in BiGG, VMH, KEGG or MetaCyc, so a group may be only a fragment of its pathway.

1. (arm)
   ATP + tRNA(tyr) + tyrosine -> pmet_HMR_5130  (cytosol)
   Genes: YARS1 or YARS2

2. (arm)
   alanine + ATP + tRNA(ala) -> pmet_HMR_5131  (cytosol)
   Genes: AARS1 or AARS2

3. (arm)
   arginine + ATP + tRNA(arg) -> pmet_HMR_5132  (cytosol)
   Genes: RARS1 or RARS2

4. (arm)
   asparagine + ATP + tRNA(asn) -> pmet_HMR_5133  (cytosol)
   Genes: NARS1 or NARS2

5. (arm)
   aspartate + ATP + tRNA(asp) -> pmet_HMR_5134  (cytosol)
   Genes: DARS1 or DARS2

6. (arm)
   ATP + cysteine + tRNA(cys) -> pmet_HMR_5135  (cytosol)
   Genes: CARS1 or CARS2

7. (No1)
   ATP [cytosol] + glutamine [cytosol] + tRNA(gln) [cytosol] + 9.92063e-05 prot_P47897 [extracellular] -> AMP [cytosol] + L-glutaminyl-tRNA(gln) [cytosol] + PPi [cytosol]
   Genes: QARS1

8. (arm)
   ATP + glutamate + tRNA(glu) -> pmet_HMR_5137  (cytosol)
   Genes: EARS2 or EPRS1

9. (No1)
   ATP [cytosol] + glycine [cytosol] + tRNA(gly) [cytosol] + 1.66934e-05 prot_P41250 [extracellular] -> AMP [cytosol] + glycyl-tRNA(gly) [cytosol] + PPi [cytosol]
   Genes: GARS1

10. (arm)
   ATP + histidine + tRNA(his) -> pmet_HMR_5139  (cytosol)
   Genes: HARS2 or HARS1

11. (arm)
   ATP + isoleucine + tRNA(ile) -> pmet_HMR_5140  (cytosol)
   Genes: IARS2 or IARS1

12. (arm)
   ATP + leucine + tRNA(leu) -> pmet_HMR_5141  (cytosol)
   Genes: LARS2 or LARS1

13. (No1)
   ATP [cytosol] + lysine [cytosol] + tRNA(lys) [cytosol] + 6.49013e-06 prot_Q15046 [extracellular] -> AMP [cytosol] + L-lysyl-tRNA(lys) [cytosol] + PPi [cytosol]
   Genes: KARS1

14. (arm)
   ATP + methionine + tRNA(met) -> pmet_HMR_5143  (cytosol)
   Genes: MARS1 or MARS2

15. (arm)
   ATP + phenylalanine + tRNA(phe) -> pmet_HMR_5145  (cytosol)
   Genes: FARSB or FARS2 or FARSA

16. (arm)
   ATP + proline + tRNA(pro) -> pmet_HMR_5146  (cytosol)
   Genes: EPRS1 or PARS2

17. (arm)
   ATP + serine + tRNA(ser) -> pmet_HMR_5147  (cytosol)
   Genes: SARS1 or SARS2

18. (arm)
   ATP + threonine + tRNA(thr) -> pmet_HMR_5148  (cytosol)
   Genes: TARS1 or TARS2 or TARS3

19. (arm)
   ATP + tRNA(trp) + tryptophan -> pmet_HMR_5149  (cytosol)
   Genes: WARS2 or WARS1

20. (arm)
   ATP + tRNA(val) + valine -> pmet_HMR_5150  (cytosol)
   Genes: VARS2 or VARS1